One subsystem of Path2Models BMID000000141366, a genome-scale metabolic model of Staphylococcus saprophyticus subsp. saprophyticus (strain ATCC 15305 / DSM 20229): 6 reactions and 6 genes.
The model assigns no subsystems; reactions are grouped by the KEGG pathway of their KEGG reaction, so a group may be only a fragment of its pathway. Arrows are two-way because the pipeline did not curate directions.

reaction | equation | compartment | EC | gene rule | PMID
L-Glutamate:ammonia ligase (ADP-forming) | H(+) + L-glutamine zwitterion + ADP + phosphate <-> NH4(+) + ATP + L-glutamate | intracellular | 6.3.1.2 | glnA | -
L-Glutamate:NADP+ oxidoreductase (transaminating) | H(+) + 2-oxoglutarate + L-glutamine zwitterion + NADPH <-> NADP(+) + 2 L-glutamate | intracellular | 1.4.1.13 | SSP_RS11510 or gltB or SSP_RS09130 or SSP_RS10865 | -
L-glutamate:NAD+ oxidoreductase (transaminating) | H(+) + NADH(2-) + 2-oxoglutarate + L-glutamine zwitterion <-> NAD(+) + 2 L-glutamate | intracellular | 1.4.1.14 | SSP_RS11510 or gltB or SSP_RS09130 or SSP_RS10865 | -
L-glutamate:NAD+ oxidoreductase (deaminating) | H2O + NAD(+) + L-glutamate <-> H(+) + NADH(2-) + NH4(+) + 2-oxoglutarate | intracellular | 1.4.1.2, 1.4.1.3, 1.4.1.4 | SSP_RS09130 or SSP_RS10865 or SSP_RS11510 or gltB | -
L-Glutamate:NADP+ oxidoreductase (deaminating) | H2O + NADP(+) + L-glutamate <-> H(+) + NH4(+) + 2-oxoglutarate + NADPH | intracellular | 1.4.1.13, 1.4.1.2, 1.4.1.3, 1.4.1.4 | SSP_RS09130 or SSP_RS10865 or SSP_RS11510 or gltB | -
ethylnitronate:oxygen 2-oxidoreductase (nitrite-forming) | H(+) + nitrite + H2O + flavin mononucleotide + acetaldehyde <-> FMNH2 + nitroethane + dioxygen | intracellular | 1.13.12.16 | SSP_RS09315 | -

Genes: SSP_RS11510, gltB, SSP_RS09130, SSP_RS10865, glnA, SSP_RS09315

Subsystem: Nitrogen metabolism